Base excision repair - Methanosarcina sp. WWM596
KEGG pathway meq03410
Organism: Methanosarcina sp. WWM596 (Prokaryotes > Archaea > Methanobacteriota > Methanosarcina)
Genes are placed on KEGG's reference pathway by orthology. The organism may not use every step.
Class: Genetic Information Processing > Replication and repair

Base excision repair (BER) is the predominant DNA damage repair pathway for the processing of small base lesions, derived from oxidation and alkylation damages. BER is normally defined as DNA repair initiated by lesion-specific DNA glycosylases and completed by either of the two sub-pathways: short-patch BER where only one nucleotide is replaced and long-patch BER where 2-13 nucleotides are replaced. Each sub-pathway of BER relies on the formation of protein complexes that assemble at the site of the DNA lesion and facilitate repair in a coordinated fashion. This process of complex formation appears to provide an increase in specificity and efficiency to the BER pathway, thereby facilitating the maintenance of genome integrity by preventing the accumulation of highly toxic repair intermediates.

## Genes
MSWHS_2734: 8-oxoguanine DNA glycosylase [K03660; EC 3.2.2.-, 4.2.99.18]
MSWHS_0036: Endonuclease III [K10773; EC 3.2.2.-, 4.2.99.18]
MSWHS_0384: Endonuclease III [K10773; EC 3.2.2.-, 4.2.99.18]
MSWHS_3320: DNA polymerase sliding clamp protein PCNA [K04802]
MSWHS_0395: Flap structure-specific endonuclease [K04799; EC 3.1.-.-]
MSWHS_1883: ATP-dependent DNA ligase [K10747; EC 6.5.1.1, 6.5.1.6, 6.5.1.7]
MSWHS_2714: Uracil-DNA glycosylase, family 4 [K21929; EC 3.2.2.27]
MSWHS_1822: Exodeoxyribonuclease III [K01142; EC 3.1.11.2]
MSWHS_0674: Endonuclease IV [K01151; EC 3.1.21.2]
MSWHS_1756: Single-stranded-DNA-specific exonuclease RecJ [K07462; EC 3.1.-.-]
MSWHS_1881: Phosphoesterase [K07462; EC 3.1.-.-]
MSWHS_2452: Single-stranded-DNA-specific exonuclease RecJ [K07462; EC 3.1.-.-]
